Nicotinate and nicotinamide metabolism in an organism or community that the file does not name
Subsystem of iCyp752 (Fxe/biomodels), a genome-scale metabolic model of an organism or community that the file does not name. It holds 13 reactions and 13 genes.
The model file names no subsystems; reactions are grouped by the subsystem or pathway that their identifiers have in BiGG, VMH, KEGG or MetaCyc, so a group may be only a fragment of its pathway.

1. ATP:NAD+ 2'-phosphotransferase (rxn00077), EC 2.7.1.23
   NAD + ATP → H+ + ADP + NADP  (cytosol)
   Genes: (PCC8801_4353) or (PCC8801_0066)

2. ATP:nicotinamide-nucleotide adenylyltransferase (rxn00105), EC 2.7.7.1
   H+ + ATP + Nicotinamide ribonucleotide ⇌ NAD + PPi  (cytosol)
   Genes: PCC8801_0270

3. Nicotinamide ribonucleotide phosphohydrolase (rxn01670), EC 3.1.3.5
   H2O + Nicotinamide ribonucleotide ⇌ H+ + Phosphate + N-Ribosylnicotinamide  (cytosol)
   Genes: PCC8801_0825

4. NADPH:NAD+ oxidoreductase (B-specific) (rxn00083), EC 1.6.1.1, 1.6.1.2, 1.6.1.3
   NAD + NADPH → NADH + NADP  (cytosol)
   Genes: PCC8801_2896 and PCC8801_2894

5. NADP phosphatase (rxn00088), EC 3.1.3.-
   H2O + NADP → NAD + H+ + Phosphate  (cytosol)
   Genes: PCC8801_2318 and PCC8801_1376

6. L-aspartate oxidase (rxn00338), EC 1.4.3.16
   L-Aspartate + O2 → H+ + H2O2 + Iminoaspartate  (cytosol)
   Genes: PCC8801_0695

7. quinolinate synthase (rxn02988), EC 2.5.1.72
   Glycerone-phosphate + Iminoaspartate → 2 H2O + H+ + Phosphate + Quinolinate  (cytosol)
   Genes: PCC8801_0787

8. Nicotinate-nucleotide:pyrophosphate phosphoribosyltransferase (rxn02402), EC 2.4.2.19
   2 H+ + PRPP + Quinolinate → CO2 + PPi + Nicotinate ribonucleotide  (cytosol)
   Genes: PCC8801_4217

9. Nicotinate D-ribonucleotide:pyrophosphate phosphoribosyltransferase (rxn01265), EC 2.4.2.11
   PPi + Nicotinate ribonucleotide ⇌ H+ + PRPP + Niacin  (cytosol)
   Genes: PCC8801_0271

10. nicotinic acid mononucleotide pyrophosphorylase (rxn08981), EC 2.4.2.11
   H2O + ATP + PRPP + Niacin → ADP + Phosphate + PPi + Nicotinate ribonucleotide  (cytosol)
   Genes: PCC8801_0271

11. ATP:nicotinamide-nucleotide adenylyltransferase (rxn02155), EC 2.7.7.18
   H+ + ATP + Nicotinate ribonucleotide ⇌ PPi + Deamido-NAD  (cytosol)
   Genes: PCC8801_0270

12. Deamido-NAD+:L-glutamine amido-ligase (AMP-forming) (rxn00190), EC 6.3.5.1
   H2O + ATP + L-Glutamine + Deamido-NAD → L-Glutamate + NAD + H+ + PPi + AMP  (cytosol)
   Genes: PCC8801_0268

13. Deamino-NAD+:ammonia ligase (AMP-forming) (rxn00138), EC 6.3.1.5
   NH3 + ATP + Deamido-NAD → NAD + H+ + PPi + AMP  (cytosol)
   Genes: PCC8801_0268